Citric Acid Cycle in an organism or community that the file does not name
Subsystem of lane122s000518_bin.1.p (franciscozorrilla/soil_auxo), a genome-scale metabolic model of an organism or community that the file does not name. It holds 7 reactions and 7 genes.
The model file names no subsystems; reactions are grouped by the subsystem or pathway that their identifiers have in BiGG, VMH, KEGG or MetaCyc, so a group may be only a fragment of its pathway.

1. Fumarase, EC 4.2.1.2
   Fumarate + H2O ⇌ L-Malate  (cytosol)

2. Malate dehydrogenase, EC 1.1.1.299, 1.1.1.37
   L-Malate + Nicotinamide adenine dinucleotide ⇌ H+ + Nicotinamide adenine dinucleotide - reduced + Oxaloacetate  (cytosol)
   Genes: NODE_2_length_408320_cov_140_711564_107

3. Citrate synthase, EC 2.3.3.1, 2.3.3.16, 2.3.3.3
   Acetyl-CoA + H2O + Oxaloacetate → Citrate + Coenzyme A + H+  (cytosol)
   Genes: NODE_30_length_19595_cov_122_452198_6 or NODE_30_length_19595_cov_122_452198_7 or NODE_32_length_17577_cov_138_458743_4

4. Citrate lyase, EC 4.1.3.6
   Citrate → Acetate + Oxaloacetate  (cytosol)
   Genes: NODE_1_length_588375_cov_128_804852_122

5. Malate dehydrogenase (ubiquinone 8 as acceptor)
   L-Malate + Ubiquinone-8 → Oxaloacetate + Ubiquinol-8  (cytosol)
   Genes: NODE_1_length_588375_cov_128_804852_192

6. Malate dehydrogenase (menaquinone 8 as acceptor)
   L-Malate + Menaquinone 8 → Menaquinol 8 + Oxaloacetate  (cytosol)
   Genes: NODE_1_length_588375_cov_128_804852_192

7. Isocitrate dehydrogenase (NADP), EC 1.1.1.42
   Isocitrate + Nicotinamide adenine dinucleotide phosphate ⇌ 2-Oxoglutarate + CO2 + Nicotinamide adenine dinucleotide phosphate - reduced  (cytosol)
   Genes: NODE_11_length_182130_cov_123_929619_84

Genes: NODE_1_length_588375_cov_128_804852_122, NODE_30_length_19595_cov_122_452198_6, NODE_30_length_19595_cov_122_452198_7, NODE_32_length_17577_cov_138_458743_4, NODE_11_length_182130_cov_123_929619_84, NODE_2_length_408320_cov_140_711564_107, NODE_1_length_588375_cov_128_804852_192